Lactobacillus paracasei NRIC 1917 (Tjmoutinho/Lactobacillus): Nicotinate and nicotinamide metabolism
Organism: Lacticaseibacillus paracasei NRIC 1917
10 reactions and 9 genes.
The model file names no subsystems; reactions are grouped by the subsystem or pathway that their identifiers have in BiGG, VMH, KEGG or MetaCyc, so a group may be only a fragment of its pathway.

1. N-Ribosylnicotinamide:orthophosphate ribosyltransferase (rxn01646_c), EC 2.4.2.1
   Phosphate + N-Ribosylnicotinamide ⇌ H+ + Nicotinamide + Ribose 1-phosphate  (cytosol)
   Genes: 1435039_._3_._peg_._2854

2. Nicotinamide amidohydrolase (rxn00938_c), EC 3.5.1.19, 3.5.1.4
   H2O + Nicotinamide → NH3 + Niacin  (cytosol)
   Genes: 1435039_._3_._peg_._217

3. Nicotinate D-ribonucleoside:orthophosphate ribosyltransferase (rxn01647_c), EC 2.4.2.1
   Phosphate + Nicotinate D-ribonucleoside ⇌ H+ + Niacin + Ribose 1-phosphate  (cytosol)
   Genes: 1435039_._3_._peg_._2854

4. Nicotinate D-ribonucleotide:diphosphate phosphoribosyltransferase (rxn01265_c), EC 2.4.2.11
   PPi + Nicotinate ribonucleotide ⇌ PRPP + Niacin  (cytosol)
   Genes: 1435039_._3_._peg_._218 or 1435039_._3_._peg_._2416

5. Nicotinate-nucleotide:pyrophosphate phosphoribosyltransferase (carboxylating) (rxn02402_c), EC 2.4.2.19
   H+ + PRPP + Quinolinate → CO2 + PPi + Nicotinate ribonucleotide  (cytosol)
   Genes: 1435039_._3_._peg_._1570

6. ATP:nicotinamide-nucleotide adenylyltransferase (rxn02155_c), EC 2.7.7.1, 2.7.7.18
   ATP + Nicotinate ribonucleotide ⇌ PPi + Deamido-NAD  (cytosol)
   Genes: 1435039_._3_._peg_._2266 or 1435039_._3_._peg_._2266

7. deamido-NAD+:ammonia ligase (AMP-forming) (rxn00138_c), EC 6.3.1.5, 6.3.5.1
   ATP + NH3 + Deamido-NAD → NAD + PPi + AMP + 2 H+  (cytosol)
   Genes: 1435039_._3_._peg_._2418

8. ATP:N-ribosylnicotinamide 5'-phosphotransferase (rxn01671_c), EC 2.7.1.22
   ATP + N-Ribosylnicotinamide ⇌ ADP + H+ + Nicotinamide ribonucleotide  (cytosol)
   Genes: 1435039_._3_._peg_._12

9. ATP:nicotinamide-nucleotide adenylyltransferase (rxn00105_c), EC 2.7.7.1, 2.7.7.18
   ATP + Nicotinamide ribonucleotide ⇌ NAD + PPi  (cytosol)
   Genes: 1435039_._3_._peg_._2266

10. ATP:NAD+ 2'-phosphotransferase (rxn00077_c), EC 2.7.1.23
   ATP + NAD ⇌ NADP + ADP + H+  (cytosol)
   Genes: 1435039_._3_._peg_._1809

Genes: 1435039_._3_._peg_._1570, 1435039_._3_._peg_._217, 1435039_._3_._peg_._2266, 1435039_._3_._peg_._2854, 1435039_._3_._peg_._218, 1435039_._3_._peg_._2416, 1435039_._3_._peg_._12, 1435039_._3_._peg_._1809, 1435039_._3_._peg_._2418